One subsystem of Lactobacillus salivarius strain CCuG44481 (Tjmoutinho/Lactobacillus), a genome-scale metabolic model of Ligilactobacillus salivarius: 8 reactions and 8 genes.
The model file names no subsystems; reactions are grouped by the subsystem or pathway that their identifiers have in BiGG, VMH, KEGG or MetaCyc, so a group may be only a fragment of its pathway.

reaction | equation | compartment | EC | gene rule | PMID
ATP:(R)-mevalonate 5-phosphotransferase | ATP + Mevalonic acid <=> ADP + H+ + 5-phosphomevalonate | cytosol | 2.7.1.36 | 1624__SBML_DOT@SBML_DOT__peg_._494 or 1624__SBML_DOT@SBML_DOT__peg_._1170 | -
ATP:(R)-5-phosphomevalonate phosphotransferase | ATP + H+ + 5-phosphomevalonate <=> ADP + 5-diphosphomevalonate | cytosol | 2.7.4.2 | 1624__SBML_DOT@SBML_DOT__peg_._492 | -
ATP:(R)-5-diphosphomevalonate carboxy-lyase (adding ATP; isopentenyl-diphosphate-forming) | ATP + 5-diphosphomevalonate => ADP + Phosphate + CO2 + Isopentenyldiphosphate | cytosol | 4.1.1.33 | 1624__SBML_DOT@SBML_DOT__peg_._493 | -
Isopentenyl-diphosphate delta3-delta2-isomerase | Isopentenyldiphosphate <=> DMAPP | cytosol | 5.3.3.2 | 1624__SBML_DOT@SBML_DOT__peg_._491 | -
Dimethylallyl-diphosphate:isopentenyl-diphosphate | Isopentenyldiphosphate + DMAPP => PPi + H+ + Geranyldiphosphate | cytosol | 2.5.1.1 | 1624__SBML_DOT@SBML_DOT__peg_._294 | -
Geranyl-diphosphate:isopentenyl-diphosphate geranyltrans-transferase | Isopentenyldiphosphate + Geranyldiphosphate => PPi + H+ + Farnesyldiphosphate | cytosol | 2.5.1.10 | 1624__SBML_DOT@SBML_DOT__peg_._294 or 1624__SBML_DOT@SBML_DOT__peg_._294 | -
Undecaprenyl diphosphate synthase | 8 Isopentenyldiphosphate + Farnesyldiphosphate <=> 8 PPi + 8 H+ + Bactoprenyl diphosphate | cytosol | 2.5.1.31 | 1624__SBML_DOT@SBML_DOT__peg_._321 | -
(R)-Mevalonate:NAD+ oxidoreductase (CoA-acetylating) | 2 NAD + CoA + Mevalonic acid <=> 2 NADH + 2 H+ + HMG-CoA | cytosol | 1.1.1.88 | 1624__SBML_DOT@SBML_DOT__peg_._1890 | -

Genes: 1624__SBML_DOT@SBML_DOT__peg_._491, 1624__SBML_DOT@SBML_DOT__peg_._493, 1624__SBML_DOT@SBML_DOT__peg_._494, 1624__SBML_DOT@SBML_DOT__peg_._1170, 1624__SBML_DOT@SBML_DOT__peg_._1890, 1624__SBML_DOT@SBML_DOT__peg_._294, 1624__SBML_DOT@SBML_DOT__peg_._492, 1624__SBML_DOT@SBML_DOT__peg_._321

Subsystem: Terpenoid backbone biosynthesis